FNEF8-bin_7_model_KBase_model (celawson87/reverseEcology): Vitamin B6 metabolism
Organism: an organism or community that the file does not name
6 reactions and 5 genes.
The model file names no subsystems; reactions are grouped by the subsystem or pathway that their identifiers have in BiGG, VMH, KEGG or MetaCyc, so a group may be only a fragment of its pathway.

1. D-erythrose 4-phosphate:NAD+ oxidoreductase, EC 1.2.1.72
   H2O + NAD + D-Erythrose4-phosphate → NADH + 2 H+ + 4-Phosphoerythronate  (cytosol_0)
   Genes: FNEF8-bin_7.genome.CDS.3111

2. ATP:pyridoxal 5'-phosphotransferase, EC 2.7.1.35
   ATP + Pyridoxal ⇌ ADP + Pyridoxal phosphate + H+  (cytosol_0)
   Genes: FNEF8-bin_7.genome.CDS.3584

3. O-Phospho-4-hydroxy-L-threonine phospho-lyase (adding water), EC 4.2.3.1
   H2O + 4-(Phosphonooxy)-threonine → Phosphate + 4-Hydroxy-L-threonine  (cytosol_0)
   Genes: FNEF8-bin_7.genome.CDS.3585

4. ATP pyridoxine 5 phosphotransferase, EC 2.7.1.-, 2.7.1.35
   ATP + Pyridoxol ⇌ ADP + H+ + Pyridoxine phosphate  (cytosol_0)
   Genes: FNEF8-bin_7.genome.CDS.3584

5. ATP:pyridoxal 5'-phosphotransferase, EC 2.7.1.35
   ATP + PM ⇌ ADP + H+ + Pyridoxamine phosphate  (cytosol_0)
   Genes: FNEF8-bin_7.genome.CDS.3584

6. Pyridoxal 5 phosphate synthase
   L-Glutamine + Glyceraldehyde3-phosphate + D-Ribulose5-phosphate → 3 H2O + Phosphate + Pyridoxal phosphate + L-Glutamate + H+  (cytosol_0)
   Genes: ((FNEF8-bin_7.genome.CDS.2258)) or ((FNEF8-bin_7.genome.CDS.2257))